Cardiolipin Biosynthesis CL(20:4(5Z,8Z,11Z,14Z)/16:0/18:1(9Z)/16:0) (SMP0233505)

Organism: Homo sapiens
Category: Metabolite Pathway / Metabolic

Description:
Cardiolipin (CL) is an important component of the inner mitochondrial membrane where it constitutes about 20% of the total lipid composition. It is essential for the optimal function of numerous enzymes that are involved in mitochondrial energy metabolism (Wikipedia). Cardiolipin biosynthesis occurs mainly in the mitochondria, but there also exists an alternative synthesis route for CDP-diacylglycerol that takes place in the endoplasmic reticulum. This second route may supplement this pathway. All membrane-localized enzymes are coloured dark green in the image. First, dihydroxyacetone phosphate (or glycerone phosphate) from glycolysis is used by the cytosolic enzyme glycerol-3-phosphate dehydrogenase [NAD(+)] to synthesize sn-glycerol 3-phosphate. Second, the mitochondrial outer membrane enzyme glycerol-3-phosphate acyltransferase esterifies an acyl-group to the sn-1 position of sn-glycerol 3-phosphate to form 1-acyl-sn-glycerol 3-phosphate (lysophosphatidic acid or LPA). Third, the enzyme 1-acyl-sn-glycerol-3-phosphate acyltransferase converts LPA into phosphatidic acid (PA or 1,2-diacyl-sn-glycerol 3-phosphate) by esterifying an acyl-group to the sn-2 position of the glycerol backbone. PA is then transferred to the inner mitochondrial membrane to continue cardiolipin synthesis. Fourth, magnesium-dependent phosphatidate cytidylyltransferase catalyzes the conversion of PA into CDP-diacylglycerol. Fifth, CDP-diacylglycerol--glycerol-3-phosphate 3-phosphatidyltransferase synthesizes phosphatidylglycerophosphate (PGP). Sixth, phosphatidylglycerophosphatase and protein-tyrosine phosphatase dephosphorylates PGP to form phosphatidylglycerol (PG). Last, cardiolipin synthase catalyzes the synthesis of cardiolipin by transferring a phosphatidyl group from a second CDP-diacylglycerol to PG. It requires a divalent metal cation cofactor.

Reactions among these elements:
1. Cytidine triphosphate + PA(20:4(5Z,8Z,11Z,14Z)/16:0) => Pyrophosphate + CDP-DG(20:4(5Z,8Z,11Z,14Z)/16:0); enzyme: Phosphatidate cytidylyltransferase 2 (CDS2)
2. Dihydroxyacetone phosphate + NADH => Glycerol 3-phosphate + NAD; enzyme: Glycerol-3-phosphate dehydrogenase [NAD(+)], cytoplasmic (GPD1)
3. CDP-DG(20:4(5Z,8Z,11Z,14Z)/16:0) + Glycerol 3-phosphate => PGP(20:4(5Z,8Z,11Z,14Z)/16:0) + Cytidine monophosphate; enzyme: CDP-diacylglycerol--glycerol-3-phosphate 3-phosphatidyltransferase, mitochondrial (PGS1)
4. Arachidonyl-CoA + Glycerol 3-phosphate => Coenzyme A + LysoPA(20:4(5Z,8Z,11Z,14Z)/0:0); enzyme: Glycerol-3-phosphate acyltransferase (GPAM)

Proteins:
Glycerol-3-phosphate dehydrogenase [NAD(+)], cytoplasmic (GPD1, P21695); 1-Acyl-sn-glycerol-3-phosphate acyltransferase epsilon (AGPAT5, Q9NUQ2); Phosphatidate cytidylyltransferase 2 (CDS2, O95674); CDP-diacylglycerol--glycerol-3-phosphate 3-phosphatidyltransferase, mitochondrial (PGS1, Q32NB8); Phosphatidylglycerophosphatase and protein-tyrosine phosphatase 1 (PTPMT1, Q8WUK0); Cardiolipin synthase (CRLS1, Q9UJA2); Glycerol-3-phosphate acyltransferase

Genes in the diagram:
GPAM

Metabolites:
Arachidonyl-CoA; CDP-DG(18:1(9Z)/16:0); CDP-DG(20:4(5Z,8Z,11Z,14Z)/16:0); Coenzyme A; Cytidine monophosphate; Cytidine triphosphate; Dihydroxyacetone phosphate; Glycerol 3-phosphate; Hydrogen Ion; LysoPA(20:4(5Z,8Z,11Z,14Z)/0:0); NAD; NADH; PA(20:4(5Z,8Z,11Z,14Z)/16:0); PG(16:0/16:0); PGP(20:4(5Z,8Z,11Z,14Z)/16:0); Phosphate; Pyrophosphate; Water

References:
PMID 16678169, PMID 21173190, PMID 22409430, PMID 16460752, PMID 24549054, PMID 7772607, PMID 14702039, PMID 17974005